Arginine and proline metabolism in Homo sapiens (part 2 of 2)
Subsystem of ecModel_batch (SysBioChalmers/EnzymeConstrained_humanModels), a genome-scale metabolic model of Homo sapiens. It holds 278 reactions and 59 genes.

144. (reversible) (No1) (HMR_3809_REVNo1)
   carbamoyl-phosphate [mitochondria] + ornithine [mitochondria] + 1.4854e-06 prot_P00480 [extracellular] -> citrulline [mitochondria] + H+ [mitochondria] + Pi [mitochondria]
   Genes: OTC

145. (No1) (HMR_3809No1)
   citrulline [mitochondria] + H+ [mitochondria] + Pi [mitochondria] + 6.2746e-07 prot_P00480 [extracellular] -> carbamoyl-phosphate [mitochondria] + ornithine [mitochondria]
   Genes: OTC

146. (reversible) (No1) (HMR_3820_REVNo1)
   L-glutamate 5-semialdehyde [mitochondria] + 3.9683e-05 prot_P30038 [extracellular] -> 1-pyrroline-5-carboxylate [mitochondria] + H+ [mitochondria] + H2O [mitochondria]
   Genes: ALDH4A1

147. (No1) (HMR_3820No1)
   1-pyrroline-5-carboxylate [mitochondria] + H+ [mitochondria] + H2O [mitochondria] + 0.00018519 prot_P30038 [extracellular] -> L-glutamate 5-semialdehyde [mitochondria]
   Genes: ALDH4A1

148. (arm) (arm_HMR_3837)
   1-pyrroline-5-carboxylate + 2 H+ + NADH -> pmet_HMR_3837  (mitochondria)
   Genes: PYCR3 or PYCR2 or PYCR1 or LEFTY1 or ENSG00000276657

149. (No1) (HMR_3837No1)
   1.2742e-06 prot_Q53H96 [extracellular] + pmet_HMR_3837 [mitochondria] -> NAD+ [mitochondria] + proline [mitochondria]
   Genes: PYCR3

150. (arm) (arm_HMR_8611)
   FAD + proline -> pmet_HMR_8611  (mitochondria)
   Genes: PRODH or PRODH2

151. (No1) (HMR_8611No1)
   8.2919e-06 prot_O43272 [extracellular] + pmet_HMR_8611 [mitochondria] -> 1-pyrroline-5-carboxylate [mitochondria] + FADH2 [mitochondria] + H+ [mitochondria]
   Genes: PRODH

152. (arm) (arm_HMR_3838)
   1-pyrroline-5-carboxylate + H+ + ubiquinol -> pmet_HMR_3838  (mitochondria)
   Genes: PRODH or PRODH2

153. (No1) (HMR_3838No1)
   pmet_HMR_3838 [mitochondria] + 8.2919e-06 prot_O43272 [extracellular] -> proline [mitochondria] + ubiquinone [mitochondria]
   Genes: PRODH

154. (reversible) (arm) (arm_HMR_3838_REV)
   proline + ubiquinone -> pmet_HMR_3838_REV  (mitochondria)
   Genes: PRODH or PRODH2

155. (reversible) (No1) (HMR_3838_REVNo1)
   8.2919e-06 prot_O43272 [extracellular] + pmet_HMR_3838_REV [mitochondria] -> 1-pyrroline-5-carboxylate [mitochondria] + H+ [mitochondria] + ubiquinol [mitochondria]
   Genes: PRODH

156. (arm) (arm_HMR_8609)
   1-pyrroline-5-carboxylate + 2 H+ + NADPH -> pmet_HMR_8609  (mitochondria)
   Genes: PYCR3 or PYCR2 or PYCR1 or LEFTY1 or ENSG00000276657

157. (No1) (HMR_8609No1)
   3.7538e-06 prot_Q53H96 [extracellular] + pmet_HMR_8609 [mitochondria] -> NADP+ [mitochondria] + proline [mitochondria]
   Genes: PYCR3

158. (No2) (HMR_8609No2)
   3.7538e-06 prot_Q96C36 [extracellular] + pmet_HMR_8609 [mitochondria] -> NADP+ [mitochondria] + proline [mitochondria]
   Genes: PYCR2

159. (No3) (HMR_8609No3)
   3.7538e-06 prot_P32322 [extracellular] + pmet_HMR_8609 [mitochondria] -> NADP+ [mitochondria] + proline [mitochondria]
   Genes: PYCR1

160. (No4) (HMR_8609No4)
   3.7538e-06 prot_O75610 [extracellular] + pmet_HMR_8609 [mitochondria] -> NADP+ [mitochondria] + proline [mitochondria]
   Genes: LEFTY1

161. (reversible) (No2) (HMR_3838_REVNo2)
   8.2919e-06 prot_Q9UF12 [extracellular] + pmet_HMR_3838_REV [mitochondria] -> 1-pyrroline-5-carboxylate [mitochondria] + H+ [mitochondria] + ubiquinol [mitochondria]
   Genes: PRODH2

162. (No2) (HMR_3838No2)
   pmet_HMR_3838 [mitochondria] + 8.2919e-06 prot_Q9UF12 [extracellular] -> proline [mitochondria] + ubiquinone [mitochondria]
   Genes: PRODH2

163. (No2) (HMR_8611No2)
   8.2919e-06 prot_Q9UF12 [extracellular] + pmet_HMR_8611 [mitochondria] -> 1-pyrroline-5-carboxylate [mitochondria] + FADH2 [mitochondria] + H+ [mitochondria]
   Genes: PRODH2

164. (No2) (HMR_3837No2)
   1.2742e-06 prot_Q96C36 [extracellular] + pmet_HMR_3837 [mitochondria] -> NAD+ [mitochondria] + proline [mitochondria]
   Genes: PYCR2

165. (No3) (HMR_3837No3)
   1.2742e-06 prot_P32322 [extracellular] + pmet_HMR_3837 [mitochondria] -> NAD+ [mitochondria] + proline [mitochondria]
   Genes: PYCR1

166. (No4) (HMR_3837No4)
   1.2742e-06 prot_O75610 [extracellular] + pmet_HMR_3837 [mitochondria] -> NAD+ [mitochondria] + proline [mitochondria]
   Genes: LEFTY1

167. (No2) (HMR_8426No2)
   2.4539e-07 prot_P05089 [extracellular] + pmet_HMR_8426 [mitochondria] -> ornithine [mitochondria] + urea [mitochondria]
   Genes: ARG1

168. (No1) (HMR_8432No1)
   FAD [mitochondria] + sarcosine [mitochondria] + THF [mitochondria] + 0.0042735 prot_Q9UL12 [extracellular] -> 5,10-methylene-THF [mitochondria] + FADH2 [mitochondria] + glycine [mitochondria]
   Genes: SARDH

169. (No1) (HMR_8608No1)
   D-proline [cytosol] + O2 [cytosol] + 2.7233e-05 prot_P14920 [extracellular] -> 1-pyrroline-2-carboxylate [cytosol] + H+ [cytosol] + H2O2 [cytosol]
   Genes: DAO

170. HMR_6957
   CoA + H+ + N1,N12-diacetylspermine -> acetyl-CoA + N1-acetylspermine  (peroxisome)

171. (reversible) (HMR_6957_REV)
   acetyl-CoA + N1-acetylspermine -> CoA + H+ + N1,N12-diacetylspermine  (peroxisome)

172. (arm) (arm_HMR_6964)
   H2O + N1,N12-diacetylspermine + O2 -> pmet_HMR_6964  (peroxisome)
   Genes: SMOX or PAOX

173. (No1) (HMR_6964No1)
   3.6792e-05 prot_Q9NWM0 [extracellular] + pmet_HMR_6964 [peroxisome] -> acetamidopropanal [peroxisome] + H2O2 [peroxisome] + N1-acetylspermidine [peroxisome]
   Genes: SMOX

174. (arm) (arm_HMR_6939)
   CoA + H+ + N1-acetylspermidine -> pmet_HMR_6939  (peroxisome)
   Genes: SAT1 or SAT2

175. (No1) (HMR_6939No1)
   4.9383e-06 prot_P21673 [extracellular] + pmet_HMR_6939 [peroxisome] -> acetyl-CoA [peroxisome] + spermidine [peroxisome]
   Genes: SAT1

176. (reversible) (arm) (arm_HMR_6930_REV)
   acetyl-CoA + spermine -> pmet_HMR_6930_REV  (peroxisome)
   Genes: SAT1 or SAT2

177. (reversible) (No1) (HMR_6930_REVNo1)
   5.5556e-05 prot_P21673 [extracellular] + pmet_HMR_6930_REV [peroxisome] -> CoA [peroxisome] + H+ [peroxisome] + N1-acetylspermine [peroxisome]
   Genes: SAT1

178. (arm) (arm_HMR_6930)
   CoA + H+ + N1-acetylspermine -> pmet_HMR_6930  (peroxisome)
   Genes: SAT1 or SAT2

179. (No1) (HMR_6930No1)
   0.0023148 prot_P21673 [extracellular] + pmet_HMR_6930 [peroxisome] -> acetyl-CoA [peroxisome] + spermine [peroxisome]
   Genes: SAT1

180. (reversible) (arm) (arm_HMR_6939_REV)
   acetyl-CoA + spermidine -> pmet_HMR_6939_REV  (peroxisome)
   Genes: SAT1 or SAT2

181. (reversible) (No1) (HMR_6939_REVNo1)
   3.1928e-05 prot_P21673 [extracellular] + pmet_HMR_6939_REV [peroxisome] -> CoA [peroxisome] + H+ [peroxisome] + N1-acetylspermidine [peroxisome]
   Genes: SAT1

182. (reversible) (No2) (HMR_6939_REVNo2)
   3.1928e-05 prot_Q96F10 [extracellular] + pmet_HMR_6939_REV [peroxisome] -> CoA [peroxisome] + H+ [peroxisome] + N1-acetylspermidine [peroxisome]
   Genes: SAT2

183. (arm) (arm_HMR_6933)
   H2O + O2 + spermine -> pmet_HMR_6933  (peroxisome)
   Genes: AOC1 or AOC3 or AOC2

184. (No1) (HMR_6933No1)
   6.9444e-05 prot_P19801 [extracellular] + pmet_HMR_6933 [peroxisome] -> H+ [peroxisome] + H2O2 [peroxisome] + NH3 [peroxisome] + spermine monoaldehyde [peroxisome]
   Genes: AOC1

185. (arm) (arm_HMR_6936)
   H2O + O2 + spermine monoaldehyde -> pmet_HMR_6936  (peroxisome)
   Genes: AOC1 or AOC3 or AOC2

186. (No1) (HMR_6936No1)
   6.9444e-05 prot_P19801 [extracellular] + pmet_HMR_6936 [peroxisome] -> H+ [peroxisome] + H2O2 [peroxisome] + NH3 [peroxisome] + spermine dialdehyde [peroxisome]
   Genes: AOC1

187. (No2) (HMR_6936No2)
   2.5253e-06 prot_Q16853 [extracellular] + pmet_HMR_6936 [peroxisome] -> H+ [peroxisome] + H2O2 [peroxisome] + NH3 [peroxisome] + spermine dialdehyde [peroxisome]
   Genes: AOC3

188. (No3) (HMR_6936No3)
   2.5253e-06 prot_O75106 [extracellular] + pmet_HMR_6936 [peroxisome] -> H+ [peroxisome] + H2O2 [peroxisome] + NH3 [peroxisome] + spermine dialdehyde [peroxisome]
   Genes: AOC2

189. (No2) (HMR_6933No2)
   2.5253e-06 prot_Q16853 [extracellular] + pmet_HMR_6933 [peroxisome] -> H+ [peroxisome] + H2O2 [peroxisome] + NH3 [peroxisome] + spermine monoaldehyde [peroxisome]
   Genes: AOC3

190. (No3) (HMR_6933No3)
   2.5253e-06 prot_O75106 [extracellular] + pmet_HMR_6933 [peroxisome] -> H+ [peroxisome] + H2O2 [peroxisome] + NH3 [peroxisome] + spermine monoaldehyde [peroxisome]
   Genes: AOC2

191. (No2) (HMR_6930No2)
   0.0023148 prot_Q96F10 [extracellular] + pmet_HMR_6930 [peroxisome] -> acetyl-CoA [peroxisome] + spermine [peroxisome]
   Genes: SAT2

192. (arm) (arm_HMR_6959)
   H2O + N1-acetylspermine + O2 -> pmet_HMR_6959  (peroxisome)
   Genes: SMOX or PAOX

193. (No1) (HMR_6959No1)
   0.00099206 prot_Q9NWM0 [extracellular] + pmet_HMR_6959 [peroxisome] -> acetamidopropanal [peroxisome] + H2O2 [peroxisome] + spermidine [peroxisome]
   Genes: SMOX

194. (arm) (arm_HMR_6943)
   H2O + O2 + spermidine -> pmet_HMR_6943  (peroxisome)
   Genes: AOC1 or AOC3 or AOC2

195. (No1) (HMR_6943No1)
   2.4757e-08 prot_P19801 [extracellular] + pmet_HMR_6943 [peroxisome] -> H+ [peroxisome] + H2O2 [peroxisome] + NH3 [peroxisome] + spermidine monoaldehyde 1 [peroxisome]
   Genes: AOC1

196. (arm) (arm_HMR_6949)
   H2O + O2 + spermidine monoaldehyde 1 -> pmet_HMR_6949  (peroxisome)
   Genes: AOC1 or AOC3 or AOC2

197. (No1) (HMR_6949No1)
   6.9444e-05 prot_P19801 [extracellular] + pmet_HMR_6949 [peroxisome] -> H+ [peroxisome] + H2O2 [peroxisome] + NH3 [peroxisome] + spermidine dialdehyde [peroxisome]
   Genes: AOC1

198. (No2) (HMR_6949No2)
   2.5253e-06 prot_Q16853 [extracellular] + pmet_HMR_6949 [peroxisome] -> H+ [peroxisome] + H2O2 [peroxisome] + NH3 [peroxisome] + spermidine dialdehyde [peroxisome]
   Genes: AOC3

199. (No3) (HMR_6949No3)
   2.5253e-06 prot_O75106 [extracellular] + pmet_HMR_6949 [peroxisome] -> H+ [peroxisome] + H2O2 [peroxisome] + NH3 [peroxisome] + spermidine dialdehyde [peroxisome]
   Genes: AOC2

200. (No2) (HMR_6943No2)
   2.5253e-06 prot_Q16853 [extracellular] + pmet_HMR_6943 [peroxisome] -> H+ [peroxisome] + H2O2 [peroxisome] + NH3 [peroxisome] + spermidine monoaldehyde 1 [peroxisome]
   Genes: AOC3

201. (No3) (HMR_6943No3)
   2.5253e-06 prot_O75106 [extracellular] + pmet_HMR_6943 [peroxisome] -> H+ [peroxisome] + H2O2 [peroxisome] + NH3 [peroxisome] + spermidine monoaldehyde 1 [peroxisome]
   Genes: AOC2

202. (arm) (arm_HMR_6946)
   H2O + O2 + spermidine -> pmet_HMR_6946  (peroxisome)
   Genes: AOC1 or AOC3 or AOC2

203. (No1) (HMR_6946No1)
   2.4757e-08 prot_P19801 [extracellular] + pmet_HMR_6946 [peroxisome] -> H+ [peroxisome] + H2O2 [peroxisome] + NH3 [peroxisome] + spermidine monoaldehyde 2 [peroxisome]
   Genes: AOC1

204. (arm) (arm_HMR_6952)
   H2O + O2 + spermidine monoaldehyde 2 -> pmet_HMR_6952  (peroxisome)
   Genes: AOC1 or AOC3 or AOC2

205. (No1) (HMR_6952No1)
   6.9444e-05 prot_P19801 [extracellular] + pmet_HMR_6952 [peroxisome] -> H+ [peroxisome] + H2O2 [peroxisome] + NH3 [peroxisome] + spermidine dialdehyde [peroxisome]
   Genes: AOC1

206. (No2) (HMR_6952No2)
   2.5253e-06 prot_Q16853 [extracellular] + pmet_HMR_6952 [peroxisome] -> H+ [peroxisome] + H2O2 [peroxisome] + NH3 [peroxisome] + spermidine dialdehyde [peroxisome]
   Genes: AOC3

207. (No3) (HMR_6952No3)
   2.5253e-06 prot_O75106 [extracellular] + pmet_HMR_6952 [peroxisome] -> H+ [peroxisome] + H2O2 [peroxisome] + NH3 [peroxisome] + spermidine dialdehyde [peroxisome]
   Genes: AOC2

208. (No2) (HMR_6946No2)
   2.5253e-06 prot_Q16853 [extracellular] + pmet_HMR_6946 [peroxisome] -> H+ [peroxisome] + H2O2 [peroxisome] + NH3 [peroxisome] + spermidine monoaldehyde 2 [peroxisome]
   Genes: AOC3

209. (No3) (HMR_6946No3)
   2.5253e-06 prot_O75106 [extracellular] + pmet_HMR_6946 [peroxisome] -> H+ [peroxisome] + H2O2 [peroxisome] + NH3 [peroxisome] + spermidine monoaldehyde 2 [peroxisome]
   Genes: AOC2

210. (No2) (HMR_6959No2)
   8.7627e-06 prot_Q6QHF9 [extracellular] + pmet_HMR_6959 [peroxisome] -> acetamidopropanal [peroxisome] + H2O2 [peroxisome] + spermidine [peroxisome]
   Genes: PAOX

211. (reversible) (No2) (HMR_6930_REVNo2)
   5.5556e-05 prot_Q96F10 [extracellular] + pmet_HMR_6930_REV [peroxisome] -> CoA [peroxisome] + H+ [peroxisome] + N1-acetylspermine [peroxisome]
   Genes: SAT2

212. (No2) (HMR_6939No2)
   4.9383e-06 prot_Q96F10 [extracellular] + pmet_HMR_6939 [peroxisome] -> acetyl-CoA [peroxisome] + spermidine [peroxisome]
   Genes: SAT2

213. (No2) (HMR_6964No2)
   8.7627e-06 prot_Q6QHF9 [extracellular] + pmet_HMR_6964 [peroxisome] -> acetamidopropanal [peroxisome] + H2O2 [peroxisome] + N1-acetylspermidine [peroxisome]
   Genes: PAOX

214. (arm) (arm_HMR_3816)
   arginine + H2O -> pmet_HMR_3816  (cytosol)
   Genes: ARG2 or ARG1

215. (No1) (HMR_3816No1)
   pmet_HMR_3816 [cytosol] + 2.4539e-07 prot_P78540 [extracellular] -> ornithine [cytosol] + urea [cytosol]
   Genes: ARG2

216. (No1) (HMR_4212No1)
   H+ [cytosol] + ornithine [cytosol] + 3.5704e-06 prot_P11926 [extracellular] -> CO2 [cytosol] + putrescine [cytosol]
   Genes: ODC1

217. (reversible) (No1) (HMR_8425_REVNo1)
   acetate [cytosol] + ornithine [cytosol] + 1.5694e-06 prot_Q03154 [extracellular] -> H2O [cytosol] + N-acetylornithine [cytosol]
   Genes: ACY1

218. (No1) (HMR_8425No1)
   H2O [cytosol] + N-acetylornithine [cytosol] + 1.5694e-06 prot_Q03154 [extracellular] -> acetate [cytosol] + ornithine [cytosol]
   Genes: ACY1

219. (No2) (HMR_3816No2)
   pmet_HMR_3816 [cytosol] + 2.4539e-07 prot_P05089 [extracellular] -> ornithine [cytosol] + urea [cytosol]
   Genes: ARG1

220. (No1) (HMR_3819No1)
   1-pyrroline-5-carboxylate [cytosol] + H+ [cytosol] + H2O [cytosol] + 0.00018519 prot_P30038 [extracellular] -> L-glutamate 5-semialdehyde [cytosol]
   Genes: ALDH4A1

221. (reversible) (No1) (HMR_3819_REVNo1)
   L-glutamate 5-semialdehyde [cytosol] + 3.9683e-05 prot_P30038 [extracellular] -> 1-pyrroline-5-carboxylate [cytosol] + H+ [cytosol] + H2O [cytosol]
   Genes: ALDH4A1

222. (arm) (arm_HMR_3833)
   1-pyrroline-5-carboxylate + 2 H+ + NADPH -> pmet_HMR_3833  (cytosol)
   Genes: PYCR3 or PYCR2 or PYCR1 or LEFTY1 or ENSG00000276657

223. (No1) (HMR_3833No1)
   pmet_HMR_3833 [cytosol] + 3.7538e-06 prot_Q53H96 [extracellular] -> NADP+ [cytosol] + proline [cytosol]
   Genes: PYCR3

224. (arm) (arm_HMR_4776)
   AKG + O2 + proline -> pmet_HMR_4776  (cytosol)
   Genes: P4HA2 or P4HA1 or P4HA3

225. (No1) (HMR_4776No1)
   pmet_HMR_4776 [cytosol] + 3.5613e-05 prot_O15460 [extracellular] -> CO2 [cytosol] + succinate [cytosol] + trans-4-hydroxy-L-proline [cytosol]
   Genes: P4HA2

226. (arm) (arm_HMR_4778)
   NAD+ + trans-4-hydroxy-L-proline -> pmet_HMR_4778  (cytosol)
   Genes: PYCR3 or PYCR2 or PYCR1 or LEFTY1 or ENSG00000276657

227. (No1) (HMR_4778No1)
   1.2742e-06 prot_Q53H96 [extracellular] + pmet_HMR_4778 [cytosol] -> 2 H+ [cytosol] + L-1-pyrroline-3-hydroxy-5-carboxylate [cytosol] + NADH [cytosol]
   Genes: PYCR3

228. (No2) (HMR_4778No2)
   1.2742e-06 prot_Q96C36 [extracellular] + pmet_HMR_4778 [cytosol] -> 2 H+ [cytosol] + L-1-pyrroline-3-hydroxy-5-carboxylate [cytosol] + NADH [cytosol]
   Genes: PYCR2

229. (No3) (HMR_4778No3)
   1.2742e-06 prot_P32322 [extracellular] + pmet_HMR_4778 [cytosol] -> 2 H+ [cytosol] + L-1-pyrroline-3-hydroxy-5-carboxylate [cytosol] + NADH [cytosol]
   Genes: PYCR1

230. (No4) (HMR_4778No4)
   1.2742e-06 prot_O75610 [extracellular] + pmet_HMR_4778 [cytosol] -> 2 H+ [cytosol] + L-1-pyrroline-3-hydroxy-5-carboxylate [cytosol] + NADH [cytosol]
   Genes: LEFTY1

231. (arm) (arm_HMR_4780)
   NADP+ + trans-4-hydroxy-L-proline -> pmet_HMR_4780  (cytosol)
   Genes: PYCR3 or PYCR2 or PYCR1 or LEFTY1 or ENSG00000276657

232. (No1) (HMR_4780No1)
   5.0505e-06 prot_Q53H96 [extracellular] + pmet_HMR_4780 [cytosol] -> 2 H+ [cytosol] + L-1-pyrroline-3-hydroxy-5-carboxylate [cytosol] + NADPH [cytosol]
   Genes: PYCR3

233. (No2) (HMR_4780No2)
   5.0505e-06 prot_Q96C36 [extracellular] + pmet_HMR_4780 [cytosol] -> 2 H+ [cytosol] + L-1-pyrroline-3-hydroxy-5-carboxylate [cytosol] + NADPH [cytosol]
   Genes: PYCR2

234. (No3) (HMR_4780No3)
   5.0505e-06 prot_P32322 [extracellular] + pmet_HMR_4780 [cytosol] -> 2 H+ [cytosol] + L-1-pyrroline-3-hydroxy-5-carboxylate [cytosol] + NADPH [cytosol]
   Genes: PYCR1

235. (No4) (HMR_4780No4)
   5.0505e-06 prot_O75610 [extracellular] + pmet_HMR_4780 [cytosol] -> 2 H+ [cytosol] + L-1-pyrroline-3-hydroxy-5-carboxylate [cytosol] + NADPH [cytosol]
   Genes: LEFTY1

236. (No2) (HMR_4776No2)
   pmet_HMR_4776 [cytosol] + 3.5613e-05 prot_P13674 [extracellular] -> CO2 [cytosol] + succinate [cytosol] + trans-4-hydroxy-L-proline [cytosol]
   Genes: P4HA1

237. (No3) (HMR_4776No3)
   pmet_HMR_4776 [cytosol] + 3.5613e-05 prot_Q7Z4N8 [extracellular] -> CO2 [cytosol] + succinate [cytosol] + trans-4-hydroxy-L-proline [cytosol]
   Genes: P4HA3

238. (No1) (HMR_8610No1)
   FAD [cytosol] + proline [cytosol] + 8.2919e-06 prot_Q9UF12 [extracellular] -> 1-pyrroline-5-carboxylate [cytosol] + FADH2 [cytosol] + H+ [cytosol]
   Genes: PRODH2

239. (arm) (arm_HMR_3835)
   1-pyrroline-5-carboxylate + 2 H+ + NADH -> pmet_HMR_3835  (cytosol)
   Genes: PYCR3 or PYCR2 or PYCR1 or LEFTY1 or ENSG00000276657

240. (No1) (HMR_3835No1)
   1.2742e-06 prot_Q53H96 [extracellular] + pmet_HMR_3835 [cytosol] -> NAD+ [cytosol] + proline [cytosol]
   Genes: PYCR3

241. (No2) (HMR_3835No2)
   1.2742e-06 prot_Q96C36 [extracellular] + pmet_HMR_3835 [cytosol] -> NAD+ [cytosol] + proline [cytosol]
   Genes: PYCR2

242. (No3) (HMR_3835No3)
   1.2742e-06 prot_P32322 [extracellular] + pmet_HMR_3835 [cytosol] -> NAD+ [cytosol] + proline [cytosol]
   Genes: PYCR1

243. (No4) (HMR_3835No4)
   1.2742e-06 prot_O75610 [extracellular] + pmet_HMR_3835 [cytosol] -> NAD+ [cytosol] + proline [cytosol]
   Genes: LEFTY1

244. (No2) (HMR_3833No2)
   pmet_HMR_3833 [cytosol] + 3.7538e-06 prot_Q96C36 [extracellular] -> NADP+ [cytosol] + proline [cytosol]
   Genes: PYCR2

245. (No3) (HMR_3833No3)
   pmet_HMR_3833 [cytosol] + 3.7538e-06 prot_P32322 [extracellular] -> NADP+ [cytosol] + proline [cytosol]
   Genes: PYCR1

246. (No4) (HMR_3833No4)
   pmet_HMR_3833 [cytosol] + 3.7538e-06 prot_O75610 [extracellular] -> NADP+ [cytosol] + proline [cytosol]
   Genes: LEFTY1

247. (arm) (arm_HMR_3993)
   2 N-(omega)-hydroxyarginine + NADPH + 2 O2 -> pmet_HMR_3993  (cytosol)
   Genes: NOS2 or NOS1 or NOS3

248. (No1) (HMR_3993No1)
   pmet_HMR_3993 [cytosol] + 1.177e-05 prot_P35228 [extracellular] -> 2 citrulline [cytosol] + H+ [cytosol] + 2 H2O [cytosol] + NADP+ [cytosol] + 2 NO [cytosol]
   Genes: NOS2

249. (No2) (HMR_3993No2)
   pmet_HMR_3993 [cytosol] + 1.177e-05 prot_P29475 [extracellular] -> 2 citrulline [cytosol] + H+ [cytosol] + 2 H2O [cytosol] + NADP+ [cytosol] + 2 NO [cytosol]
   Genes: NOS1

250. (No3) (HMR_3993No3)
   pmet_HMR_3993 [cytosol] + 1.177e-05 prot_P29474 [extracellular] -> 2 citrulline [cytosol] + H+ [cytosol] + 2 H2O [cytosol] + NADP+ [cytosol] + 2 NO [cytosol]
   Genes: NOS3

251. (arm) (arm_HMR_4190)
   arginine + H+ + NADPH + O2 -> pmet_HMR_4190  (cytosol)
   Genes: NOS2 or NOS1 or NOS3

252. (No1) (HMR_4190No1)
   1.177e-05 prot_P35228 [extracellular] + pmet_HMR_4190 [cytosol] -> H2O [cytosol] + N-(omega)-hydroxyarginine [cytosol] + NADP+ [cytosol]
   Genes: NOS2

253. (reversible) (arm) (arm_HMR_4190_REV)
   H2O + N-(omega)-hydroxyarginine + NADP+ -> pmet_HMR_4190_REV  (cytosol)
   Genes: NOS2 or NOS1 or NOS3

254. (reversible) (No1) (HMR_4190_REVNo1)
   6.5669e-06 prot_P35228 [extracellular] + pmet_HMR_4190_REV [cytosol] -> arginine [cytosol] + H+ [cytosol] + NADPH [cytosol] + O2 [cytosol]
   Genes: NOS2

255. L-Arginine, NADPH:Oxygen Oxidoreductase (Nitric-Oxide-Forming) (arm) (arm_r0145)
   arginine + 2 NADPH + 2 O2 -> pmet_r0145  (cytosol)
   Genes: NOS2 or NOS1 or NOS3

256. L-Arginine, NADPH:Oxygen Oxidoreductase (Nitric-Oxide-Forming) (No1) (r0145No1)
   2.354e-05 prot_P35228 [extracellular] + pmet_r0145 [cytosol] -> citrulline [cytosol] + 2 H2O [cytosol] + 2 NADP+ [cytosol] + NO [cytosol]
   Genes: NOS2

257. L-Arginine, NADPH:Oxygen Oxidoreductase (Nitric-Oxide-Forming) (No2) (r0145No2)
   2.354e-05 prot_P29475 [extracellular] + pmet_r0145 [cytosol] -> citrulline [cytosol] + 2 H2O [cytosol] + 2 NADP+ [cytosol] + NO [cytosol]
   Genes: NOS1

258. L-Arginine, NADPH:Oxygen Oxidoreductase (Nitric-Oxide-Forming) (No3) (r0145No3)
   2.354e-05 prot_P29474 [extracellular] + pmet_r0145 [cytosol] -> citrulline [cytosol] + 2 H2O [cytosol] + 2 NADP+ [cytosol] + NO [cytosol]
   Genes: NOS3

259. (reversible) (No2) (HMR_4190_REVNo2)
   6.5669e-06 prot_P29475 [extracellular] + pmet_HMR_4190_REV [cytosol] -> arginine [cytosol] + H+ [cytosol] + NADPH [cytosol] + O2 [cytosol]
   Genes: NOS1

260. (reversible) (No3) (HMR_4190_REVNo3)
   6.5669e-06 prot_P29474 [extracellular] + pmet_HMR_4190_REV [cytosol] -> arginine [cytosol] + H+ [cytosol] + NADPH [cytosol] + O2 [cytosol]
   Genes: NOS3

261. (No2) (HMR_4190No2)
   1.177e-05 prot_P29475 [extracellular] + pmet_HMR_4190 [cytosol] -> H2O [cytosol] + N-(omega)-hydroxyarginine [cytosol] + NADP+ [cytosol]
   Genes: NOS1

262. (No3) (HMR_4190No3)
   1.177e-05 prot_P29474 [extracellular] + pmet_HMR_4190 [cytosol] -> H2O [cytosol] + N-(omega)-hydroxyarginine [cytosol] + NADP+ [cytosol]
   Genes: NOS3

263. (No1) (HMR_4583No1)
   creatine [cytosol] + H+ [cytosol] + SAH [cytosol] + 7.3099e-05 prot_Q14353 [extracellular] -> guanidinoacetate [cytosol] + SAM [cytosol]
   Genes: GAMT

264. (reversible) (No1) (HMR_4583_REVNo1)
   guanidinoacetate [cytosol] + SAM [cytosol] + 0.0034294 prot_Q14353 [extracellular] -> creatine [cytosol] + H+ [cytosol] + SAH [cytosol]
   Genes: GAMT

265. (No1) (HMR_4606No1)
   4-aminobutyrate [cytosol] + ATP [cytosol] + histidine [cytosol] + 5.9577e-05 prot_A5YM72 [extracellular] -> AMP [cytosol] + 2 H+ [cytosol] + homocarnosine [cytosol] + PPi [cytosol]
   Genes: CARNS1

266. (arm) (arm_HMR_4607)
   H+ + H2O + homocarnosine -> pmet_HMR_4607  (cytosol)
   Genes: CNDP2 or CNDP1

267. (No1) (HMR_4607No1)
   pmet_HMR_4607 [cytosol] + 4.4803e-06 prot_Q96KP4 [extracellular] -> 4-aminobutyrate [cytosol] + histidine [cytosol]
   Genes: CNDP2

268. (No2) (HMR_4607No2)
   pmet_HMR_4607 [cytosol] + 1.5432e-05 prot_Q96KN2 [extracellular] -> 4-aminobutyrate [cytosol] + histidine [cytosol]
   Genes: CNDP1

269. (arm) (arm_HMR_8427)
   ADP + creatine-phosphate + H+ -> pmet_HMR_8427  (mitochondria)
   Genes: CKM or CKMT2 or CKB or CKMT1A or CKMT1B

270. (No1) (HMR_8427No1)
   pmet_HMR_8427 [mitochondria] + 5.7475e-07 prot_P06732 [extracellular] -> ATP [mitochondria] + creatine [mitochondria]
   Genes: CKM

271. (reversible) (arm) (arm_HMR_8427_REV)
   ATP + creatine -> pmet_HMR_8427_REV  (mitochondria)
   Genes: CKM or CKMT2 or CKB or CKMT1A or CKMT1B

272. (reversible) (No1) (HMR_8427_REVNo1)
   6.6613e-07 prot_P06732 [extracellular] + pmet_HMR_8427_REV [mitochondria] -> ADP [mitochondria] + creatine-phosphate [mitochondria] + H+ [mitochondria]
   Genes: CKM

273. (reversible) (No2) (HMR_8427_REVNo2)
   6.6613e-07 prot_P17540 [extracellular] + pmet_HMR_8427_REV [mitochondria] -> ADP [mitochondria] + creatine-phosphate [mitochondria] + H+ [mitochondria]
   Genes: CKMT2

274. (reversible) (No3) (HMR_8427_REVNo3)
   6.6613e-07 prot_P12277 [extracellular] + pmet_HMR_8427_REV [mitochondria] -> ADP [mitochondria] + creatine-phosphate [mitochondria] + H+ [mitochondria]
   Genes: CKB

275. (reversible) (No4) (HMR_8427_REVNo4)
   6.6613e-07 prot_P12532 [extracellular] + pmet_HMR_8427_REV [mitochondria] -> ADP [mitochondria] + creatine-phosphate [mitochondria] + H+ [mitochondria]
   Genes: CKMT1A

276. (No2) (HMR_8427No2)
   pmet_HMR_8427 [mitochondria] + 5.7475e-07 prot_P17540 [extracellular] -> ATP [mitochondria] + creatine [mitochondria]
   Genes: CKMT2

277. (No3) (HMR_8427No3)
   pmet_HMR_8427 [mitochondria] + 5.7475e-07 prot_P12277 [extracellular] -> ATP [mitochondria] + creatine [mitochondria]
   Genes: CKB

278. (No4) (HMR_8427No4)
   pmet_HMR_8427 [mitochondria] + 5.7475e-07 prot_P12532 [extracellular] -> ATP [mitochondria] + creatine [mitochondria]
   Genes: CKMT1A